L-tryptophan degradation V (side chain pathway) in an organism or community that the file does not name
Subsystem of SRR22360830_bin.16 (ParkinsonLab/Chicken_microbiome), a genome-scale metabolic model of an organism or community that the file does not name. It holds 17 reactions and 3 genes.

- NAD + Ethanol <-> H+ + Acetaldehyde + NADH in the cytosol. Ethanol:NAD+ oxidoreductase (EC 1.1.1.1), encoded by k141_100661_2458_1319 or k141_47954_1966_749. KEGG R00754; MetaNetX MNXR95725.
- NAD + Glycerol <-> H+ + NADH + D-Glyceraldehyde in the cytosol. Glycerol:NAD+ oxidoreductase (EC 1.1.1.21, 1.1.1.139), encoded by k141_100661_2458_1319 or k141_118663_1781_993 or k141_47954_1966_749. KEGG R01036; MetaNetX MNXR95709.
- NAD + Retinol <-> H+ + NADH + Retinal in the cytosol. Retinol:NAD+ oxidoreductase (EC 1.1.1.1), encoded by k141_100661_2458_1319 or k141_47954_1966_749. KEGG R02124; MetaNetX MNXR103439.
- H+ + NADH + Propanal <-> NAD + Optal in the cytosol. Propane-1,3-diol:NAD+ 1-oxidoreductase (EC 1.1.1.202), encoded by k141_100661_2458_1319 or k141_47954_1966_749. KEGG R02377; MetaNetX MNXR95727.
- NAD + 2-phenylethanol <-> H+ + NADH + alpha-Tolualdehyde in the cytosol. Phenylethylalcohol:NAD+ oxidoreductase (EC 1.1.1.1), encoded by k141_100661_2458_1319 or k141_47954_1966_749. KEGG R02611; MetaNetX MNXR95722.
- NAD + Tyrosol <-> H+ + NADH + 4-Hydroxyphenylacetaldehyde in the cytosol. 4-Hydroxyphenylethanol:NAD+ oxidoreductase (EC 1.1.1.1), encoded by k141_100661_2458_1319 or k141_47954_1966_749. KEGG R04304; MetaNetX MNXR108795.
- NAD + 5beta-Cholestane-3alpha,7alpha,26-triol <-> H+ + NADH + 3alpha,7alpha-Dihydroxy-5beta-cholestan-26-al in the cytosol. rxn03282 (EC 1.1.1.1), encoded by k141_100661_2458_1319 or k141_47954_1966_749. KEGG R04805; MetaNetX MNXR109129.
- NAD + 3,4-Dihydroxyphenylethyleneglycol <-> H+ + NADH + 3,4-Dihydroxymandelaldehyde in the cytosol. 3,4-Dihydroxyphenylethyleneglycol:NAD+ oxidoreductase (EC 1.1.1.1), encoded by k141_100661_2458_1319 or k141_47954_1966_749. KEGG R04880; MetaNetX MNXR94833.
- NAD + Isoamyl alcohol <-> H+ + NADH + 3-Methylbutanal in the cytosol. 3-Methylbutanol:NAD(P) oxidoreductase (EC 1.1.1.1), encoded by k141_100661_2458_1319 or k141_47954_1966_749. MetaNetX MNXR95720.
- NAD + 1-Naphthalenemethanol <-> H+ + NADH + 1-Naphthaldehyde in the cytosol. 1-hydroxymethylnaphthalene:NAD+ oxidoreductase (EC 1.1.1.1), encoded by k141_100661_2458_1319 or k141_47954_1966_749. KEGG R06917; MetaNetX MNXR110642.
- NAD + (2-Naphthyl)methanol <-> H+ + NADH + 2-Naphthaldehyde in the cytosol. (2-naphthyl)methanol:NAD+ oxidoreductase (EC 1.1.1.1), encoded by k141_100661_2458_1319 or k141_47954_1966_749. KEGG R06927; MetaNetX MNXR110652.
- H+ + NADH + Chloral hydrate -> H2O + NAD + Trichloroethanol in the cytosol. Trichloroethanol:NAD+ oxidoreductase (EC 1.1.1.1), encoded by k141_100661_2458_1319 or k141_47954_1966_749. KEGG R07105; MetaNetX MNXR110813.
- H+ + NADH + Aldophosphamide <-> NAD + Alcophosphamide in the cytosol. alcophosphamide:NAD+ oxidoreductase (EC 1.1.1.1), encoded by k141_100661_2458_1319 or k141_47954_1966_749. KEGG R08281; MetaNetX MNXR111836.
- NAD + 2-Phenyl-1,3-propanediol monocarbamate <-> H+ + NADH + 3-Carbamoyl-2-phenylpropionaldehyde in the cytosol. 2-phenyl-1,3-propanediol monocarbamate:NAD+ oxidoreductase (EC 1.1.1.1), encoded by k141_100661_2458_1319 or k141_47954_1966_749. KEGG R08306; MetaNetX MNXR111858.
- NAD + 4-Hydroxy-5-phenyltetrahydro-1,3-oxazin-2-one <-> H+ + NADH + 5-Phenyl-1,3-oxazinane-2,4-dione in the cytosol. 4-hydroxy-5-phenyltetrahydro-1,3-oxazin-2-one:NAD+ oxidoreductase (EC 1.1.1.1), encoded by k141_100661_2458_1319 or k141_47954_1966_749. KEGG R08310; MetaNetX MNXR111862.
- NAD + trans-3-Chloro-2-propene-1-ol <-> H+ + NADH + 3-Chloroallyl aldehyde in the cytosol. trans-3-Chloro-2-propene-1-ol:NAD+ oxidoreductase (EC 1.1.1.1), encoded by k141_100661_2458_1319 or k141_47954_1966_749. KEGG R05233; MetaNetX MNXR109409.
- NAD + cis-3-Chloro-2-propene-1-ol <-> H+ + NADH + cis-3-Chloroallyl aldehyde in the cytosol. cis-3-Chloro-2-propene-1-ol:NAD+ oxidoreductase (EC 1.1.1.1), encoded by k141_100661_2458_1319 or k141_47954_1966_749. KEGG R05234; MetaNetX MNXR109410.